# Amino sugar and nucleotide sugar metabolism - Streptomyces sp. ICC1
KEGG pathway stii00520
Organism: Streptomyces sp. ICC1 (Prokaryotes > Bacteria > Actinomycetota > Streptomyces)
Genes are placed on KEGG's reference pathway by orthology. The organism may not use every step.
Only part of this genome's gene assignments is listed here.
Class: Metabolism > Glycan biosynthesis and metabolism

## GDP-Man biosynthesis, Fru-6P => GDP-Man (module M01000, complete in this genome)
1) D-Fructose 6-phosphate <=> D-Mannose 6-phosphate. D-Mannose 6-phosphate <=> D-Fructose 6-phosphate (R00772, EC 5.3.1.8). Catalysed by mannose-6-phosphate isomerase: manA (DRB96_23535).
2) D-Mannose 6-phosphate <=> D-Mannose 1-phosphate (R01818, EC 5.4.2.8). Catalysed by mannose-1-phosphate guanylyltransferase / phosphomannomutase: DRB96_39395.
3) D-Mannose 1-phosphate <=> GDP-mannose. GTP + D-Mannose 1-phosphate <=> Diphosphate + GDP-mannose (R00885, EC 2.7.7.13). Catalysed by mannose-1-phosphate guanylyltransferase / phosphomannomutase: DRB96_39395.

## UDP-Gal biosynthesis, Gal => UDP-Gal (module M00554, complete in this genome)
1) alpha-D-Galactose => alpha-D-Galactose 1-phosphate. ATP + alpha-D-Galactose <=> ADP + alpha-D-Galactose 1-phosphate (R01092, EC 2.7.1.6). Catalysed by galactokinase: galK (DRB96_32650).
2) alpha-D-Galactose 1-phosphate <=> UDP-alpha-D-galactose. UDP-glucose + alpha-D-Galactose 1-phosphate <=> D-Glucose 1-phosphate + UDP-alpha-D-galactose (R00955, EC 2.7.7.12). Catalysed by UDPglucose--hexose-1-phosphate uridylyltransferase: galT (DRB96_32645).

## UDP-GlcNAc biosynthesis, prokaryotes, Fru-6P => UDP-GlcNAc (module M00909, complete in this genome)
1) D-Fructose 6-phosphate => D-Glucosamine 6-phosphate. Reaction R00768.
2) D-Glucosamine 6-phosphate <=> alpha-D-Glucosamine 1-phosphate. Reaction R02060.
3) alpha-D-Glucosamine 1-phosphate => N-Acetyl-alpha-D-glucosamine 1-phosphate. Acetyl-CoA + alpha-D-Glucosamine 1-phosphate <=> CoA + N-Acetyl-alpha-D-glucosamine 1-phosphate (R05332, EC 2.3.1.157). Catalysed by bifunctional UDP-N-acetylglucosamine pyrophosphorylase / glucosamine-1-phosphate N-acetyltransferase: glmU (DRB96_34515).
4) N-Acetyl-alpha-D-glucosamine 1-phosphate => UDP-N-acetyl-alpha-D-glucosamine. UTP + N-Acetyl-alpha-D-glucosamine 1-phosphate <=> Diphosphate + UDP-N-acetyl-alpha-D-glucosamine (R00416, EC 2.7.7.23). Catalysed by bifunctional UDP-N-acetylglucosamine pyrophosphorylase / glucosamine-1-phosphate N-acetyltransferase: glmU.

## Further reactions
D-Glucose 1-phosphate <=> UDP-glucose. UTP + D-Glucose 1-phosphate <=> Diphosphate + UDP-glucose (R00289, EC 2.7.7.9). Catalysed by UTP--glucose-1-phosphate uridylyltransferase: galU (DRB96_24200).
N-Acetyl-D-glucosamine 6-phosphate => D-Glucosamine 6-phosphate. N-Acetyl-D-glucosamine 6-phosphate + H2O <=> D-Glucosamine 6-phosphate + Acetate (R02059, EC 3.5.1.25). Catalysed by N-acetylglucosamine-6-phosphate deacetylase: nagA (DRB96_21655).
Chitobiose => N-Acetyl-D-glucosamine. Chitobiose + H2O <=> 2 N-Acetyl-D-glucosamine (R00022, EC 3.2.1.52). Catalysed by hexosaminidase: DRB96_22060.
N-Acetylmuramic acid 6-phosphate <=> N-Acetyl-D-glucosamine 6-phosphate. (R)-Lactate + N-Acetyl-D-glucosamine 6-phosphate <=> N-Acetylmuramic acid 6-phosphate + H2O (R08555, EC 4.2.1.126). Catalysed by N-acetylmuramic acid 6-phosphate etherase: murQ (DRB96_27955).
D-Glucose 1-phosphate => dTDP-glucose. dTTP + D-Glucose 1-phosphate <=> Diphosphate + dTDP-glucose (R02328, EC 2.7.7.24). Catalysed by glucose-1-phosphate thymidylyltransferase: rfbA (DRB96_07860).
D-Fructose => D-Fructose 6-phosphate. ATP + D-Fructose <=> ADP + D-Fructose 6-phosphate (R00760, EC 2.7.1.4). Catalysed by fructokinase: DRB96_28055.

## Modules complete in this genome
UDP-Gal biosynthesis, Gal => UDP-Gal (M00554)
UDP-GlcNAc biosynthesis, prokaryotes, Fru-6P => UDP-GlcNAc (M00909)
UDP-MurNAc biosynthesis, Fru-6P => UDP-MurNAc (M00995)
GDP-Man biosynthesis, Fru-6P => GDP-Man (M01000)
